# Cardiolipin Biosynthesis CL(i-13:0/18:2(9Z,11Z)/18:2(9Z,11Z)/i-13:0) (SMP0054945, PW055853)

Organism: Homo sapiens
Category: Disease

## Description
Cardiolipin (CL) is an important component of the inner mitochondrial membrane where it constitutes about 20% of the total lipid composition. It is essential for the optimal function of numerous enzymes that are involved in mitochondrial energy metabolism. (Wikipedia) Cardiolipin biosynthesis occurs mainly in the mitochondria, but there also exists an alternative synthesis route for CDP-diacylglycerol that takes place in the endoplasmic reticulum. This second route may supplement this pathway. All membrane-localized enzymes are coloured dark green in the image. First, dihydroxyacetone phosphate (or glycerone phosphate) from glycolysis is used by the cytosolic enzyme glycerol-3-phosphate dehydrogenase [NAD(+)] to synthesize sn-glycerol 3-phosphate. Second, the mitochondrial outer membrane enzyme glycerol-3-phosphate acyltransferase esterifies an acyl-group to the sn-1 position of sn-glycerol 3-phosphate to form 1-acyl-sn-glycerol 3-phosphate (lysophosphatidic acid or LPA). Third, the enzyme 1-acyl-sn-glycerol-3-phosphate acyltransferase converts LPA into phosphatidic acid (PA or 1,2-diacyl-sn-glycerol 3-phosphate) by esterifying an acyl-group to the sn-2 position of the glycerol backbone. PA is then transferred to the inner mitochondrial membrane to continue cardiolipin synthesis. Fourth, magnesium-dependent phosphatidate cytidylyltransferase catalyzes the conversion of PA into CDP-diacylglycerol. Fifth, CDP-diacylglycerol--glycerol-3-phosphate 3-phosphatidyltransferase synthesizes phosphatidylglycerophosphate (PGP). Sixth, phosphatidylglycerophosphatase and protein-tyrosine phosphatase dephosphorylates PGP to form phosphatidylglycerol (PG). Last, cardiolipin synthase catalyzes the synthesis of cardiolipin by transferring a phosphatidyl group from a second CDP-diacylglycerol to PG. It requires a divalent metal cation cofactor. Newly synthesized cardiolipins undergo remodeling, a process carried out by the enzyme tafazzin. A mutated tafazzin gene disrupts this post-synthetic remodeling and causes Barth syndrome (BTHS), an X-linked human disease (PMID: 16973164). BTHS patients seem to lack acyl specificity and consequently, many potential cardiolipin species can exist (PMID: 16226238).

## Reactions
1. NADH + Dihydroxyacetone phosphate + Hydrogen Ion => NAD + Glycerol 3-phosphate; enzyme: Glycerol-3-phosphate dehydrogenase [NAD(+)], cytoplasmic (GPD1)
2. Isotridecanoyl-CoA + Glycerol 3-phosphate => Coenzyme A + LPA(i-13:0/0:0); enzyme: Glycerol-3-phosphate acyltransferase 1, mitochondrial (GPAM)
3. LPA(i-13:0/0:0) + (9Z,11Z)-Octadecadienoyl-CoA => PA(i-13:0/18:2(9Z,11Z)) + Coenzyme A; enzyme: 1-acyl-sn-glycerol-3-phosphate acyltransferase epsilon (AGPAT5)
4. PA(i-13:0/18:2(9Z,11Z)) + Cytidine triphosphate => CDP-DG(i-13:0/18:2(9Z,11Z)) + Pyrophosphate; enzyme: Phosphatidate cytidylyltransferase 2 (CDS2); EC 2.7.7.41
5. CDP-DG(i-13:0/18:2(9Z,11Z)) + Glycerol 3-phosphate => Cytidine monophosphate + PGP(i-13:0/18:2(9Z,11Z)); enzyme: CDP-diacylglycerol--glycerol-3-phosphate 3-phosphatidyltransferase, mitochondrial (PGS1); EC 2.7.8.5
6. Water + PGP(i-13:0/18:2(9Z,11Z)) => PG(i-13:0/18:2(9Z,11Z)) + Phosphate; enzyme: Phosphatidylglycerophosphatase and protein-tyrosine phosphatase 1 (PTPMT1)
7. CDP-DG(18:2(9Z,11Z)/i-13:0) + PG(i-13:0/18:2(9Z,11Z)) => Cytidine monophosphate + CL(i-13:0/18:2(9Z,11Z)/18:2(9Z,11Z)/i-13:0); enzyme: Cardiolipin synthase (CRLS1)

## Linked pathways
Glycolysis via Dihydroxyacetone phosphate

## Proteins
Phosphatidate cytidylyltransferase 2 (CDS2, O95674); Cardiolipin synthase (CRLS1, Q9UJA2); CDP-diacylglycerol--glycerol-3-phosphate 3-phosphatidyltransferase, mitochondrial (PGS1, Q32NB8); Glycerol-3-phosphate acyltransferase 1, mitochondrial (GPAM, Q9HCL2); Glycerol-3-phosphate dehydrogenase [NAD(+)], cytoplasmic (GPD1, P21695); Phosphatidylglycerophosphatase and protein-tyrosine phosphatase 1 (PTPMT1, Q8WUK0); 1-acyl-sn-glycerol-3-phosphate acyltransferase epsilon (AGPAT5, Q9NUQ2)

## Metabolites
(9Z,11Z)-Octadecadienoyl-CoA; CDP-DG(18:2(9Z,11Z)/i-13:0); CDP-DG(i-13:0/18:2(9Z,11Z)); CL(i-13:0/18:2(9Z,11Z)/18:2(9Z,11Z)/i-13:0); Coenzyme A; Cytidine monophosphate; Cytidine triphosphate; Dihydroxyacetone phosphate; Glycerol 3-phosphate; Hydrogen Ion; Isotridecanoyl-CoA; LPA(i-13:0/0:0); NAD; NADH; PA(i-13:0/18:2(9Z,11Z)); PG(i-13:0/18:2(9Z,11Z)); PGP(i-13:0/18:2(9Z,11Z)); Phosphate; Pyrophosphate; Water

## References
PMID 16678169, PMID 21173190, PMID 22409430, PMID 18238778, PMID 16460752, PMID 24549054, PMID 7772607, PMID 14702039, PMID 17974005